A KEGG organism pathway
Organism: Bacillus amyloliquefaciens CC178 (Prokaryotes > Bacteria > Bacilli > Bacillus)
The steps and any description are KEGG's general ones. This genome's genes are matched to them by orthology.
Only part of this genome's gene assignments is listed here.

Reaction sequence 1:
(1) D-Glyceraldehyde 3-phosphate + Pyruvate <=> 1-Deoxy-D-xylulose 5-phosphate. Pyruvate + D-Glyceraldehyde 3-phosphate <=> 1-Deoxy-D-xylulose 5-phosphate + CO2 (R05636, EC 2.2.1.7). Catalysed by 1-deoxy-D-xylulose-5-phosphate synthase: U471_23380.
(2) 1-Deoxy-D-xylulose 5-phosphate => 2-C-Methyl-D-erythritol 4-phosphate. 2-C-Methyl-D-erythritol 4-phosphate + NADP+ <=> 1-Deoxy-D-xylulose 5-phosphate + NADPH + H+ (R05688, EC 1.1.1.267). Catalysed by 1-deoxy-D-xylulose-5-phosphate reductoisomerase: U471_16800.
(3) 2-C-Methyl-D-erythritol 4-phosphate => 4-(Cytidine 5'-diphospho)-2-C-methyl-D-erythritol. 2-C-Methyl-D-erythritol 4-phosphate + CTP <=> 4-(Cytidine 5'-diphospho)-2-C-methyl-D-erythritol + Diphosphate (R05633, EC 2.7.7.60). Catalysed by 2-C-methyl-D-erythritol 4-phosphate cytidylyltransferase: U471_00970.
(4) 4-(Cytidine 5'-diphospho)-2-C-methyl-D-erythritol => 2-Phospho-4-(cytidine 5'-diphospho)-2-C-methyl-D-erythritol. 4-(Cytidine 5'-diphospho)-2-C-methyl-D-erythritol + ATP <=> 2-Phospho-4-(cytidine 5'-diphospho)-2-C-methyl-D-erythritol + ADP (R05634, EC 2.7.1.148). Catalysed by 4-diphosphocytidyl-2-C-methyl-D-erythritol kinase: U471_00500.
(5) 2-Phospho-4-(cytidine 5'-diphospho)-2-C-methyl-D-erythritol => 2-C-Methyl-D-erythritol 2,4-cyclodiphosphate. 2-Phospho-4-(cytidine 5'-diphospho)-2-C-methyl-D-erythritol <=> 2-C-Methyl-D-erythritol 2,4-cyclodiphosphate + CMP (R05637, EC 4.6.1.12). Catalysed by 2-C-methyl-D-erythritol 2,4-cyclodiphosphate synthase: U471_00980.
(6) 2-C-Methyl-D-erythritol 2,4-cyclodiphosphate => 1-Hydroxy-2-methyl-2-butenyl 4-diphosphate. 2-C-Methyl-D-erythritol 2,4-cyclodiphosphate + 2 Reduced ferredoxin <=> 1-Hydroxy-2-methyl-2-butenyl 4-diphosphate + H2O + 2 Oxidized ferredoxin (R08689, EC 1.17.7.1). Catalysed by (E)-4-hydroxy-3-methylbut-2-enyl-diphosphate synthase: U471_24190. Alternatively: 1-Hydroxy-2-methyl-2-butenyl 4-diphosphate + H2O + Oxidized flavodoxin <=> 2-C-Methyl-D-erythritol 2,4-cyclodiphosphate + Reduced flavodoxin (R10859, EC 1.17.7.3). Catalysed by (E)-4-hydroxy-3-methylbut-2-enyl-diphosphate synthase: U471_24190.
(7) 1-Hydroxy-2-methyl-2-butenyl 4-diphosphate => Isopentenyl diphosphate. 1-Hydroxy-2-methyl-2-butenyl 4-diphosphate + 2 Reduced ferredoxin + 2 H+ <=> Isopentenyl diphosphate + 2 Oxidized ferredoxin + H2O (R05884, EC 1.17.7.4). Catalysed by 4-hydroxy-3-methylbut-2-en-1-yl diphosphate reductase: U471_24280.
(8) Isopentenyl diphosphate <=> Dimethylallyl diphosphate (R01123, EC 5.3.3.2). Catalysed by isopentenyl-diphosphate Delta-isomerase: U471_21710.

Reaction sequence 2:
(1) Dimethylallyl diphosphate + Isopentenyl diphosphate => Geranyl diphosphate. Dimethylallyl diphosphate + Isopentenyl diphosphate <=> Diphosphate + Geranyl diphosphate (R01658, EC 2.5.1.1). Catalysed by geranylgeranyl diphosphate synthase, type II: U471_23390.
(2) Geranyl diphosphate + Isopentenyl diphosphate => trans,trans-Farnesyl diphosphate. Geranyl diphosphate + Isopentenyl diphosphate <=> Diphosphate + trans,trans-Farnesyl diphosphate (R02003, EC 2.5.1.10). Catalysed by geranylgeranyl diphosphate synthase, type II: U471_23390.
(3) trans,trans-Farnesyl diphosphate + Isopentenyl diphosphate => Geranylgeranyl diphosphate. trans,trans-Farnesyl diphosphate + Isopentenyl diphosphate <=> Diphosphate + Geranylgeranyl diphosphate (R02061, EC 2.5.1.29). Catalysed by geranylgeranyl diphosphate synthase, type II: U471_23390.

Further reactions:
- Acetyl-CoA <=> Acetoacetyl-CoA. 2 Acetyl-CoA <=> CoA + Acetoacetyl-CoA (R00238, EC 2.3.1.9). Catalysed by acetyl-CoA C-acetyltransferase: U471_23200.
- trans-Anhydromevalonate 5-phosphate => Isopentenyl phosphate. trans-Anhydromevalonate 5-phosphate <=> Isopentenyl phosphate + CO2 (R12895, EC 4.1.1.126). Catalysed by flavin prenyltransferase: U471_03410.
- 1-Hydroxy-2-methyl-2-butenyl 4-diphosphate => Dimethylallyl diphosphate. Dimethylallyl diphosphate + 2 Oxidized ferredoxin + H2O <=> 1-Hydroxy-2-methyl-2-butenyl 4-diphosphate + 2 Reduced ferredoxin + 2 H+ (R08210, EC 1.17.7.4). Catalysed by 4-hydroxy-3-methylbut-2-en-1-yl diphosphate reductase: U471_24280.
- trans,trans-Farnesyl diphosphate => di-trans,poly-cis-Undecaprenyl diphosphate. trans,trans-Farnesyl diphosphate + 8 Isopentenyl diphosphate <=> di-trans,poly-cis-Undecaprenyl diphosphate + 8 Diphosphate (R06447, EC 2.5.1.31). Catalysed by undecaprenyl diphosphate synthase: U471_16780.
- trans,trans-Farnesyl diphosphate => all-trans-Heptaprenyl diphosphate. trans,trans-Farnesyl diphosphate + 4 Isopentenyl diphosphate <=> all-trans-Heptaprenyl diphosphate + 4 Diphosphate (R09247, EC 2.5.1.30). Catalysed by heptaprenyl diphosphate synthase component 1: U471_21580; heptaprenyl diphosphate synthase component 2: U471_21560.

Name of this pathway: Terpenoid backbone biosynthesis - Bacillus amyloliquefaciens CC178
KEGG pathway bamc00900
Class: Metabolism > Metabolism of terpenoids and polyketides

Modules complete in this genome:
- C10-C20 isoprenoid biosynthesis, bacteria (M00364)
- C5 isoprenoid biosynthesis, non-mevalonate pathway (M00096)
